Phenylalanine metabolism in Mycobacterium abscessus 3A 0810 R
Subsystem of AGORA2 Mycobacterium abscessus 3A 0810 R, a genome-scale metabolic model of Mycobacterium abscessus 3A 0810 R, version 2.01. It holds 23 reactions and 28 genes.
Reactions are grouped by the subsystem they have in other AGORA2 strains.

reaction | equation | compartment | EC | gene rule | PMID
3-hydroxycinnamate hydroxylase | 3-hydroxycinnamic acid + proton + Nicotinamide adenine dinucleotide - reduced + O2 => 2,3-dihydroxicinnamic acid + Water + Nicotinamide adenine dinucleotide | cytoplasm | 1.14.13.- | HJ95_RS13030 | -
2,3-dihydroxycinnamate 1,2-dioxygenase | 2,3-dihydroxicinnamic acid + O2 => proton + 2-hydroxy-6-ketononatrienedioate | cytoplasm | 1.13.11.16 | HJ95_RS03310 | -
3-(3-hydroxy-phenyl)propionate hydroxylase | 3-(3-hydroxy-phenyl)propionate + proton + Nicotinamide adenine dinucleotide - reduced + O2 => 3-(2,3-Dihydroxyphenyl)propanoate + Water + Nicotinamide adenine dinucleotide | cytoplasm | 1.14.13.- | HJ95_RS13030 | -
2,3-dihydroxypheylpropionate 1,2-dioxygenase | 3-(2,3-Dihydroxyphenyl)propanoate + O2 => proton + 2-Hydroxy-6-oxonona-2,4-diene-1,9-dioate | cytoplasm | 1.13.11.16 | HJ95_RS03310 | -
3-deoxy-D-arabino-heptulosonate 7-phosphate synthetase | D-Erythrose 4-phosphate + Water + Phosphoenolpyruvate => 2-Dehydro-3-deoxy-D-arabino-heptonate 7-phosphate + hydrogenphosphate | cytoplasm | 4.1.2.15 | unknown gene and HJ95_RS15805 and unknown gene | -
3-dehydroquinate synthase | 2-Dehydro-3-deoxy-D-arabino-heptonate 7-phosphate => 3-Dehydroquinate + hydrogenphosphate | cytoplasm | 4.2.3.4 | HJ95_RS11515 | -
3-dehydroquinate dehydratase, irreversible | 3-Dehydroquinate => 3-Dehydroshikimate + Water | cytoplasm | 4.2.1.10 | HJ95_RS11520 | -
shikimate dehydrogenase | 3-Dehydroshikimate + proton + Nicotinamide adenine dinucleotide phosphate - reduced <=> Nicotinamide adenine dinucleotide phosphate + Shikimate | cytoplasm | 1.1.1.25 | HJ95_RS11480 | -
shikimate kinase | ATP + Shikimate => ADP + proton + Shikimate 5-phosphate | cytoplasm | 2.7.1.71 | 1001717.3.2930_1.peg | -
3-phosphoshikimate 1-carboxyvinyltransferase | Phosphoenolpyruvate + Shikimate 5-phosphate <=> 5-O-(1-Carboxyvinyl)-3-phosphoshikimate + hydrogenphosphate | cytoplasm | 2.5.1.19 | 1001717.3.3719.peg | -
chorismate synthase | 5-O-(1-Carboxyvinyl)-3-phosphoshikimate => chorismate + hydrogenphosphate | cytoplasm | 4.2.3.5 | 1001717.3.2931_9.peg | -
chorismate mutase | chorismate => Prephenate | cytoplasm | 5.4.99.5 | 1001717.3.1054_10.peg | -
L-arogenate:2-oxoglutarate aminotransferase | L-Arogenate + Oxaloacetate <=> L-aspartate + Prephenate | cytoplasm | 2.6.1.57 | 1001717.3.112_17.peg or 1001717.3.2203_17.peg or 1001717.3.2754_20.peg or 1001717.3.3555_21.peg or 1001717.3.3756_21.peg or 1001717.3.4562_21.peg or 1001717.3.814_21.peg or 1001717.3.847_21.peg or 1001717.3.89_21.peg | -
prephenate dehydratase | proton + Prephenate => Carbon dioxide + Water + keto-phenylpyruvate | cytoplasm | 4.2.1.51 | 1001717.3.24_13.peg | -
Phenylalanine Transaminase | 2-Oxoglutarate + L-phenylalanine <=> L-glutamate + keto-phenylpyruvate | cytoplasm | 2.6.1.1, 2.6.1.42, 2.6.1.5, 2.6.1.57, 2.6.1.58, 2.6.1.9 | 1001717.3.112_17.peg or 1001717.3.2203_17.peg or 1001717.3.2754_20.peg or 1001717.3.3555_21.peg or 1001717.3.3756_21.peg or 1001717.3.4562_21.peg or 1001717.3.814_21.peg or 1001717.3.847_21.peg or 1001717.3.89_21.peg | -
Phenylpyruvate:Oxygen Oxidoreductase (Hydroxylating, Decarboxylating) | O2 + keto-phenylpyruvate => 2-Hydroxyphenylacetate + Carbon dioxide | cytoplasm | 1.13.11.27 | HJ95_RS21280 | -
2,3-dihydroxycinnamate dehydrogenase | cis-3-(3-carboxyethenyl)-3,5-cyclohexadiene-1,2-diol + Nicotinamide adenine dinucleotide => 2,3-dihydroxicinnamic acid + proton + Nicotinamide adenine dinucleotide - reduced | cytoplasm | 1.3.1.87 | HJ95_RS03345 | -
Melilotate 3-monooxygenase | proton + Melilotate + Nicotinamide adenine dinucleotide - reduced + O2 => 3-(2,3-Dihydroxyphenyl)propanoate + Water + Nicotinamide adenine dinucleotide | cytoplasm | 1.14.13.4 | HJ95_RS13030 | -
2-oxopent-4-enoate hydratase | Water + 2-Oxopent-4-enoate => 4-Hydroxy-2-oxopentanoate | cytoplasm | 4.2.1.80 | HJ95_RS03305 or HJ95_RS22590 | -
4-hydroxy-2-oxopentanoate aldolase | 4-Hydroxy-2-oxopentanoate => Acetaldehyde + Pyruvate | cytoplasm | 4.1.3.39 | HJ95_RS22580 or HJ95_RS03295 | -
Phenylacetate Coenzyme A Ligase | ATP + Coenzyme A + phenylacetate => AMP + phenylacetyl-CoA(4-) + Diphosphate | cytoplasm | 6.2.1.30 | HJ95_RS21190 | -
Phenylpropanoate Dioxygenase | proton + Nicotinamide adenine dinucleotide - reduced + O2 + Phenylpropanoate => cis-3-(3-carboxyethyl)-3,5-cyclohexadiene-1,2-diol + Nicotinamide adenine dinucleotide | cytoplasm | 1.14.12.19 | unknown gene and HJ95_RS03325 | -
2,3-dihydroxyphenylpropionate dehydrogenase | cis-3-(3-carboxyethyl)-3,5-cyclohexadiene-1,2-diol + Nicotinamide adenine dinucleotide => 3-(2,3-Dihydroxyphenyl)propanoate + proton + Nicotinamide adenine dinucleotide - reduced | cytoplasm | 1.3.1.87 | HJ95_RS03345 | -

Genes: HJ95_RS13030, 1001717.3.1054_10.peg, 1001717.3.2931_9.peg, HJ95_RS15805, HJ95_RS03345, HJ95_RS03310, HJ95_RS11515, HJ95_RS11520, HJ95_RS22580, HJ95_RS03295, 1001717.3.112_17.peg, 1001717.3.2203_17.peg, 1001717.3.2754_20.peg, 1001717.3.3555_21.peg, 1001717.3.3756_21.peg, 1001717.3.4562_21.peg, 1001717.3.814_21.peg, 1001717.3.847_21.peg, 1001717.3.89_21.peg, HJ95_RS03305, HJ95_RS22590, HJ95_RS21190, 1001717.3.24_13.peg, HJ95_RS21280, HJ95_RS03325, 1001717.3.3719.peg, HJ95_RS11480, 1001717.3.2930_1.peg